Organism: Rattus norvegicus
Category: Metabolic
Propagated by homology from PW026143

Description:
A triglyceride (TG, triacylglycerol, TAG, or triacylglyceride) is an ester derived from glycerol and three fatty acids. Triglycerides are the main constituents of body fat in humans and other animals, as well as vegetable fat. They are also present in the blood to enable the bidirectional transference of adipose fat and blood glucose from the liver, and are a major component of human skin oils. (Wikipedia) De novo biosynthesis of triglycerides is also known as the phosphatidic acid pathway, and it is mainly associated with the liver and adipose tissue. All membrane-localized enzymes are coloured dark green in the image. First, dihydroxyacetone phosphate (or glycerone phosphate) from glycolysis is used by the cytosolic enzyme glycerol-3-phosphate dehydrogenase [NAD(+)] to synthesize sn-glycerol 3-phosphate. Second, the mitochondrial outer membrane enzyme glycerol-3-phosphate acyltransferase esterifies an acyl-group to the sn-1 position of sn-glycerol 3-phosphate to form 1-acyl-sn-glycerol 3-phosphate (lysophosphatidic acid or LPA). The next three steps are localized to the endoplasmic reticulum membrane. The enzyme 1-acyl-sn-glycerol-3-phosphate acyltransferase converts LPA into phosphatidic acid (1,2-diacyl-sn-glycerol 3-phosphate) by esterifying an acyl-group to the sn-2 position of the glycerol backbone. Next, magnesium-dependent phosphatidate phosphatase catalyzes the conversion of phosphatidic acid into diacylglycerol. Last, the enzyme diacylglycerol O-acyltransferase synthesizes triacylglycerol from diacylglycerol and a fatty acyl-CoA.

Reactions among these elements:
1. Dihydroxyacetone phosphate + NADH => Glycerol 3-phosphate + NAD; catalysed by Glycerol-3-phosphate dehydrogenase [NAD(+)], cytoplasmic
2. Adrenoyl-CoA + Glycerol 3-phosphate => Coenzyme A + LysoPA(22:4(7Z,10Z,13Z,16Z)/0:0); catalysed by Glycerol-3-phosphate acyltransferase (Gpat2)
3. LysoPA(22:4(7Z,10Z,13Z,16Z)/0:0) + Tetracosanoyl-CoA   => Coenzyme A + PA(22:4(7Z,10Z,13Z,16Z)/24:0); catalysed by 1-Acyl-sn-glycerol-3-phosphate acyltransferase
4. PA(22:4(7Z,10Z,13Z,16Z)/24:0) + Water => DG(22:4(7Z,10Z,13Z,16Z)/24:0/0:0) + Phosphate; catalysed by Phosphatidate phosphatase
5. DG(22:4(7Z,10Z,13Z,16Z)/24:0/0:0) + Osbondoyl-CoA => TG(22:4(7Z,10Z,13Z,16Z)/24:0/22:5(4Z,7Z,10Z,13Z,16Z)) + Coenzyme A; catalysed by Diacylglycerol O-acyltransferase

Proteins:
Glycerol-3-phosphate dehydrogenase [NAD(+)], cytoplasmic (Gpd1, Q5I0F4)

Metabolites:
Adrenoyl-CoA; Coenzyme A; DG(22:4(7Z,10Z,13Z,16Z)/24:0/0:0); Dihydroxyacetone phosphate; Glycerol 3-phosphate; Hydrogen Ion; LysoPA(22:4(7Z,10Z,13Z,16Z)/0:0); NAD; NADH; Osbondoyl-CoA; PA(22:4(7Z,10Z,13Z,16Z)/24:0); Phosphate; Tetracosanoyl-CoA  ; TG(22:4(7Z,10Z,13Z,16Z)/24:0/22:5(4Z,7Z,10Z,13Z,16Z)); Water

Pathway: De Novo Triacylglycerol Biosynthesis TG(22:4(7Z,10Z,13Z,16Z)/24:0/22:5(4Z,7Z,10Z,13Z,16Z)) (PW175469)